Lactobacillus paracasei COM0101 (Tjmoutinho/Lactobacillus): Taurine and hypotaurine metabolism
Organism: Lacticaseibacillus paracasei COM0101
3 reactions and 4 genes.
The model file names no subsystems; reactions are grouped by the subsystem or pathway that their identifiers have in BiGG, VMH, KEGG or MetaCyc, so a group may be only a fragment of its pathway.

- ATP + Acetate <-> ADP + Acetylphosphate in the cytosol. ATP:acetate phosphotransferase (EC 2.7.2.1, 2.7.2.15), encoded by 1226299_._3_._peg_._1627 or 1226299_._3_._peg_._2654.
- Phosphate + Acetyl-CoA <-> CoA + Acetylphosphate in the cytosol. acetyl-CoA:phosphate acetyltransferase (EC 2.3.1.8), encoded by 1226299_._3_._peg_._212.
- L-Arginine + Taurine <-> Ornithine + Taurocyamine in the cytosol. L-arginine:taurine amidinotransferase (EC 2.1.4.1), encoded by 1226299_._3_._peg_._1271.